One subsystem of AGORA2 Streptococcus mutans NLML9, a genome-scale metabolic model of Streptococcus mutans NLML9, version 2.01: 11 reactions and 12 genes.

reaction | equation | compartment | EC | gene rule | PMID
Lysine biosynthesis AAA pathway 2/AcetylCoA to Lysine | N2-Acetyl-L-aminoadipyl-delta-phosphate + NADPH => N2-Acetyl-L-aminoadipate semialdehyde + NADP+ + phosphate | cytosol | - | WP_002264294.1 or SMU72_RS05030 | -
N2-(D-1-carboxylethyl)-L-lysine:NADP+ oxidoreductase (L-lysine-forming) | H2O + Lysopine + NADP+ <=> H+ + L-lysine + NADPH + Pyruvate | cytosol | - | WP_002287275.1 or SMU72_RS08045 | -
4-hydroxy-tetrahydrodipicolinate synthase | L-Aspartate 4-semialdehyde + Pyruvate <=> 4-hydroxy-tetrahydrodipicolinate + H2O + H+ | cytosol | - | 857127.3.950.peg | -
4-hydroxy-tetrahydrodipicolinate reductase | 4-hydroxy-tetrahydrodipicolinate + H+ + NADH <=> H2O + NAD+ + 2,3,4,5-Tetrahydrodipicolinate | cytosol | - | 857127.3.1264.peg | -
L,L-diaminopimelate aminotransferase (irreversible) | L-glutamate + H2O + H+ + 2,3,4,5-Tetrahydrodipicolinate => LL-2,6-Diaminoheptanedioate + 2-Oxoglutarate | cytosol | - | 857127.3.1609.peg | -
diaminopimelate epimerase | LL-2,6-Diaminoheptanedioate <=> meso-2,6-Diaminoheptanedioate | cytosol | 5.1.1.7 | WP_002283638.1 | -
Acetyl-L,L-diaminopimelate aminotransferase | 2-Oxoglutarate + N6-Acetyl-LL-2,6-diaminoheptanedioate <=> N Acetyl L 2 amino 6 oxopimelate + L-glutamate | cytosol | 2.6.1.- | 857127.3.503.peg | -
N6-(L-1,3-Dicarboxypropyl)-L-lysine:NAD+ oxidoreductase | H2O + NAD+ + L-saccharopinate(1-) <=> L-allysine + L-glutamate + H+ + NADH | cytosol | - | I6L88_RS03120 [WP_002268538.1] | -
2,3,4,5-Tetrahydrodipicolinate:NAD+ oxidoreductase | NAD+ + 2,3,4,5-Tetrahydrodipicolinate <=> 2,3-Dihydrodipicolinate + H+ + NADH | cytosol | - | WP_002264429.1 | -
dihydrodipicolinate reductase (NADPH) | 2,3-Dihydrodipicolinate + H+ + NADPH => NADP+ + 2,3,4,5-Tetrahydrodipicolinate | cytosol | 1.3.1.26 | WP_002264429.1 | -
N-acetyl-L,L-diaminopimelate deacetylase irreversible | H2O + N6-Acetyl-LL-2,6-diaminoheptanedioate => LL-2,6-Diaminoheptanedioate + Acetate | cytosol | - | SMU72_RS07185 | -

Genes: 857127.3.1609.peg, 857127.3.1264.peg, 857127.3.950.peg, WP_002264294.1, SMU72_RS05030, 857127.3.503.peg, WP_002287275.1, SMU72_RS08045, SMU72_RS07185, WP_002283638.1, WP_002264429.1, I6L88_RS03120

Subsystem: Lysine metabolism